A KEGG organism pathway
Organism: Paraoerskovia sediminicola (Prokaryotes > Bacteria > Actinomycetota > Paraoerskovia) (part 2 of 2)
Derived from the reference map by orthology, which does not show that the pathway is active here.

## Further reactions
* Ultra-long-chain mono-unsaturated trans-2-enoyl-[acyl-carrier protein] <=> Ultra-long-chain mono-unsaturated acyl-[acyl-carrier protein]. Ultra-long-chain mono-unsaturated acyl-[acyl-carrier protein] + NAD+ <=> Ultra-long-chain mono-unsaturated trans-2-enoyl-[acyl-carrier protein] + NADH + H+ (R13269, EC 1.3.1.118). Catalysed by meromycolic acid enoyl-[acyl-carrier protein] reductase: GCM125_30400.
* Ultra-long-chain di-unsaturated trans-2-enoyl-[acyl-carrier protein] <=> Ultra-long-chain di-unsaturated acyl-[acyl-carrier protein]. Ultra-long-chain di-unsaturated acyl-[acyl-carrier protein] + NAD+ <=> Ultra-long-chain di-unsaturated trans-2-enoyl-[acyl-carrier protein] + NADH + H+ (R13273, EC 1.3.1.118). Catalysed by meromycolic acid enoyl-[acyl-carrier protein] reductase: GCM125_30400.
* Acetyl-CoA <=> Malonyl-CoA. ATP + Acetyl-CoA + HCO3- <=> ADP + Orthophosphate + Malonyl-CoA (R00742, EC 6.4.1.2). Catalysed by acetyl-CoA/propionyl-CoA/long-chain acyl-CoA carboxylase, biotin carboxylase, biotin carboxyl carrier protein: GCM125_01970, GCM125_04230.
* Acetate <=> Acetyl-CoA. ATP + Acetate + CoA <=> AMP + Diphosphate + Acetyl-CoA (R00235, EC 6.2.1.1). Catalysed by acetyl-CoA synthetase: acsA (GCM125_08040).
* Propanoyl-CoA + Acetyl-CoA <=> 2-Methylacetoacetyl-CoA. Propanoyl-CoA + Acetyl-CoA <=> CoA + 2-Methylacetoacetyl-CoA (R00927, EC 2.3.1.16). Catalysed by acetyl-CoA acyltransferase: GCM125_26930.
* cis-beta-D-Glucosyl-2-hydroxycinnamate <=> cis-2-Hydroxycinnamate. cis-beta-D-Glucosyl-2-hydroxycinnamate + H2O <=> cis-2-Hydroxycinnamate + D-Glucose (R04998, EC 3.2.1.21). Catalysed by beta-glucosidase: GCM125_07580, GCM125_09040, GCM125_09080, bglX (GCM125_11790); beta-glucosidase: bglB (GCM125_21170), GCM125_22720.
* Acetaldehyde <=> Acetate. Acetaldehyde + NADP+ + H2O <=> Acetate + NADPH + H+ (R00711, EC 1.2.1.-). Catalysed by aldehyde dehydrogenase: GCM125_09300.
* Malonyl-CoA <=> Dodecanoyl-[acyl-carrier protein]. Malonyl-CoA + Acetyl-CoA <=> Dodecanoyl-[acyl-carrier protein] (R11671). Catalysed by 3-oxoacyl-[acyl-carrier protein] reductase: fabG_1 (GCM125_08720), GCM125_12660; [acyl-carrier-protein] S-malonyltransferase: GCM125_25570.
* Pyruvate <=> Phosphoenolpyruvate. ATP + Pyruvate <=> ADP + Phosphoenolpyruvate (R00200, EC 2.7.1.40). Catalysed by pyruvate kinase: GCM125_28390.
* Pyruvate <=> Acetyl-CoA. Pyruvate + CoA + NAD+ <=> Acetyl-CoA + CO2 + NADH + H+ (R00209, EC 1.2.1.104). Catalysed by pyruvate dehydrogenase E1 component: GCM125_25600; dihydrolipoyl dehydrogenase: GCM125_24410, pdhD.
* Oxaloacetate <=> Phosphoenolpyruvate. GTP + Oxaloacetate <=> GDP + Phosphoenolpyruvate + CO2 (R00431, EC 4.1.1.32). Catalysed by phosphoenolpyruvate carboxykinase (GTP): GCM125_06360.
* Oxaloacetate <=> Phosphoenolpyruvate. ITP + Oxaloacetate <=> IDP + Phosphoenolpyruvate + CO2 (R00726, EC 4.1.1.32). Catalysed by phosphoenolpyruvate carboxykinase (GTP): GCM125_06360.
* L-Tyrosine <=> 3-(4-Hydroxyphenyl)pyruvate. L-Tyrosine + 2-Oxoglutarate <=> 3-(4-Hydroxyphenyl)pyruvate + L-Glutamate (R00734, EC 2.6.1.9). Catalysed by histidinol-phosphate aminotransferase: pat, GCM125_31180.
* Isopentenyl diphosphate + Geranyl diphosphate <=> 2-cis,6-trans-Farnesyl diphosphate. Geranyl diphosphate + Isopentenyl diphosphate <=> 2-cis,6-trans-Farnesyl diphosphate + Diphosphate (R08528, EC 2.5.1.68). Catalysed by short-chain Z-isoprenyl diphosphate synthase: uppS (GCM125_20870).
* Dimethylallyl diphosphate <=> tRNA containing 6-isopentenyladenosine. Dimethylallyl diphosphate + tRNA adenine <=> Diphosphate + tRNA containing 6-isopentenyladenosine (R01122, EC 2.5.1.75). Catalysed by tRNA dimethylallyltransferase: miaA (GCM125_31730).
* Dimethylallyl diphosphate <=> 1-Hydroxy-2-methyl-2-butenyl 4-diphosphate. Dimethylallyl diphosphate + 2 Oxidized ferredoxin + H2O <=> 1-Hydroxy-2-methyl-2-butenyl 4-diphosphate + 2 Reduced ferredoxin + 2 H+ (R08210, EC 1.17.7.4). Catalysed by 4-hydroxy-3-methylbut-2-en-1-yl diphosphate reductase: ispH.
* 2-Oxoglutarate <=> Succinyl-CoA. 2-Oxoglutarate + CoA + NAD+ <=> Succinyl-CoA + CO2 + NADH + H+ (R08549, EC 1.2.1.105). Catalysed by dihydrolipoyl dehydrogenase: GCM125_24410, pdhD; multifunctional 2-oxoglutarate metabolism enzyme: GCM125_22350.
* L-Glutamate <=> 2-Oxoglutarate. 2 L-Glutamate + NADP+ <=> L-Glutamine + 2-Oxoglutarate + NADPH + H+ (R00114, EC 1.4.1.13). Catalysed by glutamate synthase (NADPH) large chain: GCM125_28370; glutamate synthase (NADPH) small chain: gltD (GCM125_28380).
* L-Glutamate <=> L-Glutamyl 5-phosphate. ATP + L-Glutamate <=> ADP + L-Glutamyl 5-phosphate (R00239, EC 2.7.2.11). Catalysed by glutamate 5-kinase: proB (GCM125_24230).
* L-Glutamate <=> N-Acetyl-L-glutamate. Acetyl-CoA + L-Glutamate <=> CoA + N-Acetyl-L-glutamate (R00259, EC 2.3.1.1). Catalysed by amino-acid N-acetyltransferase: GCM125_06300; glutamate N-acetyltransferase / amino-acid N-acetyltransferase: argJ (GCM125_30900).
* N-Acetyl-L-glutamate <=> N-Acetyl-L-glutamate 5-phosphate. ATP + N-Acetyl-L-glutamate <=> ADP + N-Acetyl-L-glutamate 5-phosphate (R02649, EC 2.7.2.8). Catalysed by acetylglutamate kinase: argB (GCM125_30890).
* Coproporphyrinogen III <=> Coproporphyrin III. Coproporphyrinogen III + 3 Oxygen <=> Coproporphyrin III + 3 Hydrogen peroxide (R04178, EC 1.3.3.15). Catalysed by protoporphyrinogen/coproporphyrinogen III oxidase: GCM125_09780.
* Heme <=> Heme O. Heme + H2O + trans,trans-Farnesyl diphosphate <=> Heme O + Diphosphate (R07411, EC 2.5.1.141). Catalysed by heme o synthase: ctaB (GCM125_28810).
* Heme O <=> Heme A. Heme O + H2O + 2 Acceptor <=> Heme A + 2 Reduced acceptor (R07412, EC 1.17.99.9). Catalysed by heme a synthase: GCM125_30590.
* Heme <=> Biliverdin. Heme + 6 Reduced ferredoxin + 3 Oxygen + 6 H+ <=> Biliverdin + Fe2+ + CO + 6 Oxidized ferredoxin + 3 H2O (R11579, EC 1.14.15.20). Catalysed by heme oxygenase (biliverdin-producing, ferredoxin): GCM125_09400.
* 3-Phospho-D-glycerate <=> 3-Phospho-D-glyceroyl phosphate. ATP + 3-Phospho-D-glycerate <=> ADP + 3-Phospho-D-glyceroyl phosphate (R01512, EC 2.7.2.3). Catalysed by phosphoglycerate kinase: pgk (GCM125_28710).
* 3-Phospho-D-glycerate <=> 3-Phosphonooxypyruvate. 3-Phospho-D-glycerate + NAD+ <=> 3-Phosphonooxypyruvate + NADH + H+ (R01513, EC 1.1.1.95). Catalysed by D-3-phosphoglycerate dehydrogenase / 2-oxoglutarate reductase: GCM125_09630, serA (GCM125_31630).
* L-Serine <=> Pyruvate. L-Serine <=> Pyruvate + Ammonia (R00220, EC 4.3.1.17, 4.3.1.19). Catalysed by L-serine dehydratase: sdaA (GCM125_15040); threonine dehydratase: GCM125_20790, GCM125_29090.
* L-Serine <=> O-Phospho-L-serine. O-Phospho-L-serine + H2O <=> L-Serine + Orthophosphate (R00582, EC 3.1.3.3). Catalysed by phosphoserine phosphatase: GCM125_30370.
* O-Phospho-L-serine <=> 3-Phosphonooxypyruvate. O-Phospho-L-serine + 2-Oxoglutarate <=> 3-Phosphonooxypyruvate + L-Glutamate (R04173, EC 2.6.1.52). Catalysed by phosphoserine aminotransferase: GCM125_19720.
* L-Cystathionine <=> L-Homocysteine. L-Cystathionine + H2O <=> L-Homocysteine + Ammonia + Pyruvate (R01286, EC 4.4.1.13). Catalysed by cysteine-S-conjugate beta-lyase: GCM125_10130.
* L-Homocysteine <=> L-Methionine. 5-Methyltetrahydrofolate + L-Homocysteine <=> Tetrahydrofolate + L-Methionine (R00946, EC 2.1.1.13). Catalysed by 5-methyltetrahydrofolate--homocysteine methyltransferase: GCM125_26550.
* 2-(2'-Methylthio)ethylmalic acid <=> 3-(2'-Methylthio)ethylmalic acid (R08620, EC 4.2.1.170). Catalysed by 3-isopropylmalate/(R)-2-methylmalate dehydratase large subunit: leuC.
* 2-Oxo-5-methylthiopentanoic acid <=> Homomethionine. 2-Oxo-5-methylthiopentanoic acid + L-Amino acid <=> Homomethionine + 2-Oxo acid (R08622, EC 2.6.1.-). Catalysed by branched-chain amino acid aminotransferase: ilvE.
* L-Homocysteine <=> L-Methionine. 5-Methyltetrahydropteroyltri-L-glutamate + L-Homocysteine <=> Tetrahydropteroyltri-L-glutamate + L-Methionine (R04405, EC 2.1.1.14). Catalysed by 5-methyltetrahydropteroyltriglutamate--homocysteine methyltransferase: GCM125_14720.
* D-Glycerate <=> 2-Phospho-D-glycerate. D-Glycerate + ATP <=> 2-Phospho-D-glycerate + ADP (R08572, EC 2.7.1.165). Catalysed by glycerate 2-kinase: GCM125_27520.
* 2-Phospho-D-glycerate <=> Phosphoenolpyruvate. 2-Phospho-D-glycerate <=> Phosphoenolpyruvate + H2O (R00658, EC 4.2.1.11). Catalysed by enolase 1/2/3: eno_1 (GCM125_12440), eno_2 (GCM125_20530).
* 2-Phospho-D-glycerate <=> 3-Phospho-D-glycerate (R01518, EC 5.4.2.11). Catalysed by 2,3-bisphosphoglycerate-dependent phosphoglycerate mutase: gpm (GCM125_19170).
* Ammonia <=> L-Glutamine. L-Glutamine + H2O <=> L-Glutamate + Ammonia (R00256, EC 3.5.1.2, 6.3.5.5). Catalysed by carbamoyl-phosphate synthase large subunit: GCM125_29680; carbamoyl-phosphate synthase small subunit: carA; phosphoribosylformylglycinamidine synthase subunit PurQ / glutaminase: purQ (GCM125_08810).
* L-Proline <=> (S)-1-Pyrroline-5-carboxylate. L-Proline + NAD+ <=> (S)-1-Pyrroline-5-carboxylate + NADH + H+ (R01248, EC 1.5.1.2). Catalysed by pyrroline-5-carboxylate reductase: GCM125_06220.
* L-Proline <=> (S)-1-Pyrroline-5-carboxylate. L-Proline + NADP+ <=> (S)-1-Pyrroline-5-carboxylate + NADPH + H+ (R01251, EC 1.5.1.2). Catalysed by pyrroline-5-carboxylate reductase: GCM125_06220.
* L-Proline <=> (S)-1-Pyrroline-5-carboxylate. L-Proline + Quinone <=> (S)-1-Pyrroline-5-carboxylate + Hydroquinone (R01253, EC 1.5.5.2). Catalysed by RHH-type transcriptional regulator, proline utilization regulon repressor / proline dehydrogenase / delta 1-pyrroline-5-carboxylate dehydrogenase: GCM125_21110.
* ATP + Glycerol <=> ADP + sn-Glycerol 3-phosphate (R00847, EC 2.7.1.30). Catalysed by glycerol kinase: glpK (GCM125_06340).
* Links sn-Glycerol 3-phosphate and Glycerol. sn-Glycerol 3-phosphate + H2O <=> Glycerol + Orthophosphate (R00841, EC 3.1.3.21). Catalysed by glycerol-1-phosphatase: GCM125_30790.
* Phosphatidate <=> CDP-diacylglycerol. CTP + Phosphatidate <=> Diphosphate + CDP-diacylglycerol (R01799, EC 2.7.7.41). Catalysed by phosphatidate cytidylyltransferase: GCM125_32310.
* Phosphatidate <=> 1-Acyl-sn-glycerol 3-phosphate. Phosphatidate + CoA <=> 1-Acyl-sn-glycerol 3-phosphate + Acyl-CoA (R02241, EC 2.3.1.51). Catalysed by 1-acyl-sn-glycerol-3-phosphate acyltransferase: GCM125_14980, GCM125_26340, GCM125_28900.
* 1,2-Diacyl-sn-glycerol <=> Phosphatidate. ATP + 1,2-Diacyl-sn-glycerol <=> ADP + Phosphatidate (R02240, EC 2.7.1.107). Catalysed by diacylglycerol kinase (ATP): GCM125_29210.
* ADP <=> ATP. ATP + NDP <=> ADP + Nucleoside triphosphate (R00331, EC 2.7.4.6). Catalysed by nucleoside-diphosphate kinase: ndk (GCM125_32590).
* L-Glutamate 5-semialdehyde <=> L-Glutamyl 5-phosphate. L-Glutamate 5-semialdehyde + Orthophosphate + NADP+ <=> L-Glutamyl 5-phosphate + NADPH + H+ (R03313, EC 1.2.1.41). Catalysed by glutamate-5-semialdehyde dehydrogenase: proA (GCM125_24260).
* N-Acetyl-L-glutamate 5-semialdehyde <=> N-Acetyl-L-glutamate 5-phosphate. N-Acetyl-L-glutamate 5-semialdehyde + Orthophosphate + NADP+ <=> N-Acetyl-L-glutamate 5-phosphate + NADPH + H+ (R03443, EC 1.2.1.38). Catalysed by N-acetyl-gamma-glutamyl-phosphate reductase: GCM125_30910.
* L-Ornithine <=> L-Proline. L-Ornithine <=> L-Proline + Ammonia (R00671, EC 4.3.1.12). Catalysed by ornithine cyclodeaminase: GCM125_11970.
* sn-Glycerol 3-phosphate <=> Glycerone phosphate. sn-Glycerol 3-phosphate + NAD+ <=> Glycerone phosphate + NADH + H+ (R00842, EC 1.1.1.94). Catalysed by glycerol-3-phosphate dehydrogenase (NAD(P)+): gpsA (GCM125_23890).
* sn-Glycerol 3-phosphate <=> Glycerone phosphate. sn-Glycerol 3-phosphate + NADP+ <=> Glycerone phosphate + NADPH + H+ (R00844, EC 1.1.1.94). Catalysed by glycerol-3-phosphate dehydrogenase (NAD(P)+): gpsA.
* sn-Glycerol 3-phosphate <=> Glycerone phosphate. sn-Glycerol 3-phosphate + FAD <=> Glycerone phosphate + FADH2 (R00848, EC 1.1.5.3). Catalysed by glycerol-3-phosphate dehydrogenase: GCM125_06320.
* D-Ribulose 5-phosphate <=> D-Xylulose 5-phosphate (R01529, EC 5.1.3.1). Catalysed by ribulose-phosphate 3-epimerase: rpe (GCM125_29550).
* 2-Polyprenyl-6-methoxy-1,4-benzoquinone <=> 2-Polyprenyl-3-methyl-6-methoxy-1,4-benzoquinone. 2-Polyprenyl-6-methoxy-1,4-benzoquinone + S-Adenosyl-L-methionine <=> 2-Polyprenyl-3-methyl-6-methoxy-1,4-benzoquinone + S-Adenosyl-L-homocysteine (R08774). Catalysed by demethylmenaquinone methyltransferase / 2-methoxy-6-polyprenyl-1,4-benzoquinol methylase: menG.
* D-Fructose 6-phosphate <=> D-Fructose 1,6-bisphosphate. ATP + D-Fructose 6-phosphate <=> ADP + D-Fructose 1,6-bisphosphate (R00756, EC 2.7.1.11). Catalysed by ATP-dependent phosphofructokinase / diphosphate-dependent phosphofructokinase: GCM125_28480.
* D-Fructose 1,6-bisphosphate <=> Glycerone phosphate + D-Glyceraldehyde 3-phosphate (R01068, EC 4.1.2.13). Catalysed by fructose-bisphosphate aldolase, class II: GCM125_08910.
* D-Glyceraldehyde 3-phosphate <=> Glycerone phosphate (R01015, EC 5.3.1.1). Catalysed by triosephosphate isomerase (TIM): tpiA (GCM125_28720).
* D-Glyceraldehyde 3-phosphate <=> 3-Phospho-D-glyceroyl phosphate. D-Glyceraldehyde 3-phosphate + Orthophosphate + NAD+ <=> 3-Phospho-D-glyceroyl phosphate + NADH + H+ (R01061, EC 1.2.1.12). Catalysed by glyceraldehyde 3-phosphate dehydrogenase (phosphorylating): GCM125_28700.
* D-Glyceraldehyde 3-phosphate + D-Fructose 6-phosphate <=> D-Erythrose 4-phosphate + D-Xylulose 5-phosphate. D-Fructose 6-phosphate + D-Glyceraldehyde 3-phosphate <=> D-Erythrose 4-phosphate + D-Xylulose 5-phosphate (R01067, EC 2.2.1.1). Catalysed by transketolase: tktA (GCM125_28800).
* D-Glyceraldehyde 3-phosphate + Sedoheptulose 7-phosphate <=> D-Xylulose 5-phosphate + D-Ribose 5-phosphate. Sedoheptulose 7-phosphate + D-Glyceraldehyde 3-phosphate <=> D-Ribose 5-phosphate + D-Xylulose 5-phosphate (R01641, EC 2.2.1.1). Catalysed by transketolase: tktA.
* D-Ribose 5-phosphate <=> 5-Phospho-alpha-D-ribose 1-diphosphate. ATP + D-Ribose 5-phosphate <=> AMP + 5-Phospho-alpha-D-ribose 1-diphosphate (R01049, EC 2.7.6.1). Catalysed by ribose-phosphate pyrophosphokinase: prs (GCM125_20270).
* D-Ribose 5-phosphate <=> D-Ribulose 5-phosphate (R01056, EC 5.3.1.6). Catalysed by ribose 5-phosphate isomerase B: GCM125_00350, GCM125_33040.
* D-Glyceraldehyde 3-phosphate + Sedoheptulose 7-phosphate <=> D-Erythrose 4-phosphate + D-Fructose 6-phosphate. Sedoheptulose 7-phosphate + D-Glyceraldehyde 3-phosphate <=> D-Erythrose 4-phosphate + D-Fructose 6-phosphate (R08575, EC 2.2.1.2). Catalysed by transaldolase: tal (GCM125_28790).
* D-Fructose 6-phosphate <=> D-Fructose 1,6-bisphosphate. Diphosphate + D-Fructose 6-phosphate <=> Orthophosphate + D-Fructose 1,6-bisphosphate (R00764, EC 2.7.1.90). Catalysed by diphosphate-dependent phosphofructokinase: pfp (GCM125_26350); ATP-dependent phosphofructokinase / diphosphate-dependent phosphofructokinase: GCM125_28480.
* L-2-Aminoadipate <=> 2-Oxoadipate. L-2-Aminoadipate + 2-Oxoglutarate <=> 2-Oxoadipate + L-Glutamate (R01939, EC 2.6.1.39). Catalysed by 2-aminoadipate transaminase: avtA.
* 2-Oxoadipate <=> Glutaryl-CoA. 2-Oxoadipate + CoA + NAD+ <=> Glutaryl-CoA + CO2 + NADH + H+ (R01933, EC 1.2.1.-). Catalysed by dihydrolipoyl dehydrogenase: GCM125_24410, pdhD.
* Glutaryl-CoA <=> Crotonoyl-CoA. Glutaryl-CoA + Electron-transferring flavoprotein <=> Crotonoyl-CoA + Reduced electron-transferring flavoprotein + CO2 (R02488, EC 1.3.8.6). Catalysed by glutaryl-CoA dehydrogenase: GCM125_18010.
* Deacetylcephalosporin C <=> Cephalosporin C. Cephalosporin C + H2O <=> Deacetylcephalosporin C + Acetate (R03062, EC 3.1.1.41). Catalysed by cephalosporin-C deacetylase: GCM125_06730, GCM125_11570.
* Indole <=> L-Tryptophan. L-Serine + Indole <=> L-Tryptophan + H2O (R00674, EC 4.2.1.20). Catalysed by tryptophan synthase alpha chain: trpA; tryptophan synthase beta chain: trpB.
* L-Arginine <=> L-Citrulline. L-Arginine + H2O <=> L-Citrulline + Ammonia (R00552, EC 3.5.3.6). Catalysed by arginine deiminase: arcA (GCM125_11500).
* Propanoyl-CoA <=> (S)-Methylmalonyl-CoA. ATP + Propanoyl-CoA + HCO3- <=> ADP + Orthophosphate + (S)-Methylmalonyl-CoA (R01859, EC 6.4.1.3). Catalysed by acetyl-CoA/propionyl-CoA/long-chain acyl-CoA carboxylase, biotin carboxylase, biotin carboxyl carrier protein: GCM125_01970, GCM125_04230; propionyl-CoA/long-chain acyl-CoA carboxylase carboxyl transferase subunit: GCM125_01890.
* Prephenate <=> 3-(4-Hydroxyphenyl)pyruvate. Prephenate + NAD+ <=> 3-(4-Hydroxyphenyl)pyruvate + CO2 + NADH + H+ (R01728, EC 1.3.1.12). Catalysed by prephenate dehydrogenase: tyrA (GCM125_02400).
* Isocitrate <=> Oxalosuccinate. Isocitrate + NADP+ <=> Oxalosuccinate + NADPH + H+ (R01899, EC 1.1.1.42). Catalysed by isocitrate dehydrogenase: icd (GCM125_03650).
* Oxalosuccinate <=> 2-Oxoglutarate. Oxalosuccinate <=> 2-Oxoglutarate + CO2 (R00268, EC 1.1.1.42). Catalysed by isocitrate dehydrogenase: icd.
* (S)-Malate <=> Oxaloacetate. (S)-Malate + Quinone <=> Oxaloacetate + Hydroquinone (R00361, EC 1.1.5.4). Catalysed by malate dehydrogenase (quinone): GCM125_24560.
* (S)-Malate <=> Fumarate. (S)-Malate <=> Fumarate + H2O (R01082, EC 4.2.1.2). Catalysed by fumarate hydratase, class II: fumC (GCM125_02660).
* D-Glucose 1-phosphate <=> alpha-D-Glucose 6-phosphate (R00959, EC 5.4.2.2). Catalysed by phosphoglucomutase: GCM125_16380.
* alpha-D-Glucose 6-phosphate <=> beta-D-Glucose 6-phosphate (R02739, EC 5.3.1.9). Catalysed by glucose-6-phosphate isomerase: pgi (GCM125_17090).
* beta-D-Glucose 6-phosphate <=> D-Glucono-1,5-lactone 6-phosphate. beta-D-Glucose 6-phosphate + NADP+ <=> D-Glucono-1,5-lactone 6-phosphate + NADPH + H+ (R02736, EC 1.1.1.363, 1.1.1.49). Catalysed by glucose-6-phosphate 1-dehydrogenase: GCM125_15340, GCM125_28780.
* D-Glucono-1,5-lactone 6-phosphate <=> 6-Phospho-D-gluconate. D-Glucono-1,5-lactone 6-phosphate + H2O <=> 6-Phospho-D-gluconate (R02035, EC 3.1.1.31). Catalysed by 6-phosphogluconolactonase: GCM125_28750.
* 6-Phospho-D-gluconate <=> D-Ribulose 5-phosphate. 6-Phospho-D-gluconate + NADP+ <=> D-Ribulose 5-phosphate + CO2 + NADPH + H+ (R01528, EC 1.1.1.44). Catalysed by 6-phosphogluconate dehydrogenase: GCM125_13680, GCM125_26970.
* 6-Phospho-D-gluconate <=> D-Ribulose 5-phosphate. 6-Phospho-D-gluconate + NAD+ <=> D-Ribulose 5-phosphate + CO2 + NADH + H+ (R10221, EC 1.1.1.343). Catalysed by 6-phosphogluconate dehydrogenase: GCM125_13680, GCM125_26970.
* beta-D-Glucose 6-phosphate <=> D-Glucono-1,5-lactone 6-phosphate. beta-D-Glucose 6-phosphate + NAD+ <=> D-Glucono-1,5-lactone 6-phosphate + NADH + H+ (R10907, EC 1.1.1.363). Catalysed by glucose-6-phosphate 1-dehydrogenase: GCM125_15340, GCM125_28780.
* alpha-D-Glucose 6-phosphate <=> beta-D-Fructose 6-phosphate (R02740, EC 5.3.1.9). Catalysed by glucose-6-phosphate isomerase: pgi.
* alpha-D-Glucose 6-phosphate <=> D-Fructose 6-phosphate (R13199, EC 5.3.1.9). Catalysed by glucose-6-phosphate isomerase: pgi.
* D-Glucose 1-phosphate <=> D-Glucose 6-phosphate (R08639, EC 5.4.2.2). Catalysed by phosphoglucomutase: GCM125_16380.
* D-Glucose 6-phosphate <=> D-Glucose. ATP + D-Glucose <=> ADP + D-Glucose 6-phosphate (R00299, EC 2.7.1.2). Catalysed by glucokinase: GCM125_01620, GCM125_26310.
* D-Gluconic acid <=> 6-Phospho-D-gluconate. ATP + D-Gluconic acid <=> ADP + 6-Phospho-D-gluconate (R01737, EC 2.7.1.12). Catalysed by gluconokinase: GCM125_16240, GCM125_21020.
* D-Glucose 6-phosphate <=> D-Fructose 6-phosphate (R00771, EC 5.3.1.9). Catalysed by glucose-6-phosphate isomerase: pgi.
* D-Glucose 6-phosphate <=> 1D-myo-Inositol 3-phosphate (R07324, EC 5.5.1.4). Catalysed by myo-inositol-1-phosphate synthase: ino1 (GCM125_13300).
* 1D-myo-Inositol 3-phosphate <=> myo-Inositol. 1D-myo-Inositol 3-phosphate + H2O <=> myo-Inositol + Orthophosphate (R01187, EC 3.1.3.25). Catalysed by myo-inositol-1(or 4)-monophosphatase: GCM125_26690.
* Starch <=> D-Glucose 1-phosphate. Starch + Orthophosphate <=> Amylose + D-Glucose 1-phosphate (R02111, EC 2.4.1.1). Catalysed by glycogen phosphorylase: glgP (GCM125_09330); 4-alpha-glucanotransferase: GCM125_00410.
* Starch <=> Maltose + Dextrin. Starch <=> Dextrin + Maltose (R02112, EC 3.2.1.1, 3.2.1.133). Catalysed by alpha-amylase: GCM125_25340; cyclomaltodextrinase / maltogenic alpha-amylase / neopullulanase: GCM125_17430; maltose alpha-D-glucosyltransferase / alpha-amylase: GCM125_22920.
* Maltodextrin <=> Maltose. Maltodextrin + H2O <=> Maltose (R11262, EC 3.2.1.1, 3.2.1.133). Catalysed by alpha-amylase: GCM125_25340; cyclomaltodextrinase / maltogenic alpha-amylase / neopullulanase: GCM125_17430; maltose alpha-D-glucosyltransferase / alpha-amylase: GCM125_22920.
* alpha,alpha-Trehalose <=> D-Glucose. alpha,alpha-Trehalose + H2O <=> 2 D-Glucose (R00010, EC 3.2.1.28). Catalysed by alpha,alpha-trehalase: GCM125_20690.
* L-Homoserine <=> O-Succinyl-L-homoserine. Succinyl-CoA + L-Homoserine <=> CoA + O-Succinyl-L-homoserine (R01777, EC 2.3.1.46). Catalysed by homoserine O-acetyltransferase/O-succinyltransferase: metX (GCM125_18900).
* O-Succinyl-L-homoserine <=> Succinate + L-Cystathionine. O-Succinyl-L-homoserine + L-Cysteine <=> L-Cystathionine + Succinate (R03260, EC 2.5.1.48). Catalysed by cystathionine gamma-synthase: GCM125_23910.
* Succinate <=> Succinyl-CoA. ATP + Succinate + CoA <=> ADP + Orthophosphate + Succinyl-CoA (R00405, EC 6.2.1.5). Catalysed by succinyl-CoA synthetase alpha subunit: GCM125_03730; succinyl-CoA synthetase beta subunit: sucC (GCM125_03740).
* Succinate <=> Fumarate. Quinone + Succinate <=> Hydroquinone + Fumarate (R02164, EC 1.3.5.1). Catalysed by succinate dehydrogenase flavoprotein subunit: GCM125_02210, GCM125_06950; succinate dehydrogenase iron-sulfur subunit: GCM125_02220; succinate dehydrogenase cytochrome b subunit: GCM125_02190; succinate dehydrogenase membrane anchor subunit: GCM125_02200.
* L-Threonine <=> Glycine. L-Threonine <=> Glycine + Acetaldehyde (R00751, EC 4.1.2.48). Catalysed by threonine aldolase: GCM125_15580.
* L-Threonine <=> 2-Oxobutanoate. L-Threonine <=> 2-Oxobutanoate + Ammonia (R00996, EC 4.3.1.19). Catalysed by threonine dehydratase: GCM125_20790, GCM125_29090.
* Penicillin <=> 6-Aminopenicillanate. Penicillin + H2O <=> Carboxylate + 6-Aminopenicillanate (R02170, EC 3.5.1.11). Catalysed by penicillin G amidase: GCM125_19950.
* Fe-coproporphyrin III <=> Coproporphyrin III. Fe-coproporphyrin III + 2 H+ <=> Coproporphyrin III + Fe2+ (R11329, EC 4.99.1.9). Catalysed by protoporphyrin/coproporphyrin ferrochelatase: hemH.
* Aminofructose 6-phosphate <=> Iminoerythrose 4-phosphate. Aminofructose 6-phosphate + D-Ribose 5-phosphate <=> Iminoerythrose 4-phosphate + Sedoheptulose 7-phosphate (R06590, EC 2.2.1.1). Catalysed by transketolase: tktA.
* AMP <=> ADP. ATP + AMP <=> 2 ADP (R00127, EC 2.7.4.3). Catalysed by adenylate kinase: adk (GCM125_04800).
* IMP <=> 1-(5'-Phosphoribosyl)-5-formamido-4-imidazolecarboxamide. IMP + H2O <=> 1-(5'-Phosphoribosyl)-5-formamido-4-imidazolecarboxamide (R01127, EC 3.5.4.10). Catalysed by phosphoribosylaminoimidazolecarboxamide formyltransferase / IMP cyclohydrolase: purH (GCM125_03700).
* IMP <=> Xanthosine 5'-phosphate. IMP + NAD+ + H2O <=> Xanthosine 5'-phosphate + NADH + H+ (R01130, EC 1.1.1.205). Catalysed by IMP dehydrogenase: GCM125_04390, guaB (GCM125_04420).
* Xanthosine 5'-phosphate <=> Xanthine. Xanthosine 5'-phosphate + Diphosphate <=> Xanthine + 5-Phospho-alpha-D-ribose 1-diphosphate (R02142, EC 2.4.2.8). Catalysed by hypoxanthine phosphoribosyltransferase: GCM125_18980.
* Xanthosine 5'-phosphate <=> Xanthosine. Xanthosine 5'-phosphate + H2O <=> Xanthosine + Orthophosphate (R02719, EC 3.1.3.5). Catalysed by 5'-nucleotidase: GCM125_08930; 5'/3'-nucleotidase: surE (GCM125_08350); 5'-nucleotidase / UDP-sugar diphosphatase: GCM125_11520.
* Xanthosine <=> Xanthine. Xanthosine + Orthophosphate <=> Xanthine + alpha-D-Ribose 1-phosphate (R02297, EC 2.4.2.1). Catalysed by purine-nucleoside phosphorylase: GCM125_02040.
* Sulfate <=> Adenylyl sulfate. ATP + Sulfate <=> Diphosphate + Adenylyl sulfate (R00529, EC 2.7.7.4). Catalysed by sulfate adenylyltransferase subunit 1: GCM125_03890; sulfate adenylyltransferase subunit 2: GCM125_03880.
* (S)-Lactate <=> Pyruvate. (S)-Lactate + NAD+ <=> Pyruvate + NADH + H+ (R00703, EC 1.1.1.27). Catalysed by L-lactate dehydrogenase: ldh (GCM125_31670).
* Ethanol <=> Acetaldehyde. Ethanol + NADP+ <=> Acetaldehyde + NADPH + H+ (R00746, EC 1.1.1.2). Catalysed by alcohol dehydrogenase (NADP+): GCM125_10730.
* Ethanol <=> Acetaldehyde. Ethanol + NAD+ <=> Acetaldehyde + NADH + H+ (R00754, EC 1.1.1.1). Catalysed by acetaldehyde dehydrogenase / alcohol dehydrogenase: adhE (GCM125_23090).
* 5-Phosphoribosylamine <=> 5-Phospho-alpha-D-ribose 1-diphosphate. 5-Phosphoribosylamine + Diphosphate + L-Glutamate <=> L-Glutamine + 5-Phospho-alpha-D-ribose 1-diphosphate + H2O (R01072, EC 2.4.2.14). Catalysed by amidophosphoribosyltransferase: purF (GCM125_08540).
* L-Leucine <=> 4-Methyl-2-oxopentanoate. L-Leucine + 2-Oxoglutarate <=> 4-Methyl-2-oxopentanoate + L-Glutamate (R01090, EC 2.6.1.42). Catalysed by branched-chain amino acid aminotransferase: ilvE.
* Butanoyl-CoA <=> Crotonoyl-CoA. Butanoyl-CoA + FAD <=> FADH2 + Crotonoyl-CoA (R01175, EC 1.3.3.6). Catalysed by acyl-CoA oxidase: GCM125_08680.
* alpha-D-Glucose <=> beta-D-Glucose (R01602, EC 5.1.3.3). Catalysed by aldose 1-epimerase: GCM125_22320.
* beta-D-Glucose <=> beta-D-Glucose 6-phosphate. ATP + beta-D-Glucose <=> ADP + beta-D-Glucose 6-phosphate (R01600, EC 2.7.1.2). Catalysed by glucokinase: GCM125_01620, GCM125_26310.
* beta-D-Glucose <=> beta-D-Glucose 6-phosphate. Polyphosphate + beta-D-Glucose <=> Polyphosphate + beta-D-Glucose 6-phosphate (R02187, EC 2.7.1.63). Catalysed by polyphosphate glucokinase: GCM125_04710, GCM125_25730.
* Apo-[acyl-carrier protein] <=> Acyl-carrier protein. CoA + Apo-[acyl-carrier protein] <=> Adenosine 3',5'-bisphosphate + Acyl-carrier protein (R01625, EC 2.7.8.7). Catalysed by holo-[acyl-carrier protein] synthase: acpS (GCM125_04600).
* alpha-D-Glucose <=> alpha-D-Glucose 6-phosphate. ATP + alpha-D-Glucose <=> ADP + alpha-D-Glucose 6-phosphate (R01786, EC 2.7.1.2). Catalysed by glucokinase: GCM125_01620, GCM125_26310.
* alpha-D-Glucose <=> alpha-D-Glucose 6-phosphate. Polyphosphate + alpha-D-Glucose <=> Polyphosphate + alpha-D-Glucose 6-phosphate (R02189, EC 2.7.1.63). Catalysed by polyphosphate glucokinase: GCM125_04710, GCM125_25730.
* Bilirubin beta-diglucuronide <=> D-Urobilinogen. Bilirubin beta-diglucuronide + 2 H2O + 3 Reduced acceptor <=> D-Urobilinogen + 2 D-Glucuronate + 3 Acceptor (R04979, EC 3.2.1.31). Catalysed by beta-glucuronidase: uidA (GCM125_16290).
* Prunasin <=> Mandelonitrile. Prunasin + H2O <=> Mandelonitrile + D-Glucose (R02558, EC 3.2.1.21). Catalysed by beta-glucosidase: GCM125_07580, GCM125_09040, GCM125_09080, bglX; beta-glucosidase: bglB, GCM125_22720.
* Prunasin <=> Amygdalin. Prunasin + D-Glucose <=> Amygdalin + H2O (R02985, EC 3.2.1.21). Catalysed by beta-glucosidase: GCM125_07580, GCM125_09040, GCM125_09080, bglX; beta-glucosidase: bglB, GCM125_22720.
* (S)-2-Methylbutanoyl-CoA <=> 2-Methylbut-2-enoyl-CoA. (S)-2-Methylbutanoyl-CoA + Acceptor <=> 2-Methylbut-2-enoyl-CoA + Reduced acceptor (R03172, EC 1.3.8.5). Catalysed by short-chain 2-methylacyl-CoA dehydrogenase: GCM125_04220.
* Links (S)-2-Methylbutanoyl-CoA and CoA. (S)-2-Methylbutanoyl-CoA + Enzyme N6-(dihydrolipoyl)lysine <=> CoA + [Dihydrolipoyllysine-residue (2-methylpropanoyl)transferase] S-(2-methylbutanoyl)dihydrolipoyllysine (R03174, EC 2.3.1.168). Catalysed by 2-oxoisovalerate dehydrogenase E2 component (dihydrolipoyl transacylase): GCM125_09570.
* 5-Phosphoribosylamine <=> 5'-Phosphoribosylglycinamide. ATP + 5-Phosphoribosylamine + Glycine <=> ADP + Orthophosphate + 5'-Phosphoribosylglycinamide (R04144, EC 6.3.4.13). Catalysed by phosphoribosylamine---glycine ligase: GCM125_08840.
* 5'-Phosphoribosylglycinamide <=> 5'-Phosphoribosyl-N-formylglycinamide. 10-Formyltetrahydrofolate + 5'-Phosphoribosylglycinamide <=> Tetrahydrofolate + 5'-Phosphoribosyl-N-formylglycinamide (R04325, EC 2.1.2.2). Catalysed by phosphoribosylglycinamide formyltransferase 1: purN (GCM125_03710).
* 5'-Phosphoribosyl-N-formylglycinamide <=> 2-(Formamido)-N1-(5'-phosphoribosyl)acetamidine. ATP + 5'-Phosphoribosyl-N-formylglycinamide + L-Glutamine + H2O <=> ADP + Orthophosphate + 2-(Formamido)-N1-(5'-phosphoribosyl)acetamidine + L-Glutamate (R04463, EC 6.3.5.3). Catalysed by phosphoribosylformylglycinamidine synthase subunit PurS: purS (GCM125_08820); phosphoribosylformylglycinamidine synthase subunit PurQ / glutaminase: purQ; phosphoribosylformylglycinamidine synthase subunit PurL: purL (GCM125_08640).
* 2-(Formamido)-N1-(5'-phosphoribosyl)acetamidine <=> Aminoimidazole ribotide. ATP + 2-(Formamido)-N1-(5'-phosphoribosyl)acetamidine <=> ADP + Orthophosphate + Aminoimidazole ribotide (R04208, EC 6.3.3.1). Catalysed by phosphoribosylformylglycinamidine cyclo-ligase: purM (GCM125_08530).
* Aminoimidazole ribotide <=> 5-Carboxyamino-1-(5-phospho-D-ribosyl)imidazole. ATP + Aminoimidazole ribotide + HCO3- <=> ADP + Orthophosphate + 5-Carboxyamino-1-(5-phospho-D-ribosyl)imidazole (R07404, EC 6.3.4.18). Catalysed by 5-(carboxyamino)imidazole ribonucleotide synthase: GCM125_21340.
* 5-Carboxyamino-1-(5-phospho-D-ribosyl)imidazole <=> 1-(5-Phospho-D-ribosyl)-5-amino-4-imidazolecarboxylate (R07405, EC 5.4.99.18). Catalysed by 5-(carboxyamino)imidazole ribonucleotide mutase: purE (GCM125_21360).
* 1-(5-Phospho-D-ribosyl)-5-amino-4-imidazolecarboxylate <=> 1-(5'-Phosphoribosyl)-5-amino-4-(N-succinocarboxamide)-imidazole. ATP + 1-(5-Phospho-D-ribosyl)-5-amino-4-imidazolecarboxylate + L-Aspartate <=> ADP + Orthophosphate + 1-(5'-Phosphoribosyl)-5-amino-4-(N-succinocarboxamide)-imidazole (R04591, EC 6.3.2.6). Catalysed by phosphoribosylaminoimidazole-succinocarboxamide synthase: purC (GCM125_08830).
* 1-(5'-Phosphoribosyl)-5-amino-4-(N-succinocarboxamide)-imidazole <=> 1-(5'-Phosphoribosyl)-5-amino-4-imidazolecarboxamide. 1-(5'-Phosphoribosyl)-5-amino-4-(N-succinocarboxamide)-imidazole <=> Fumarate + 1-(5'-Phosphoribosyl)-5-amino-4-imidazolecarboxamide (R04559, EC 4.3.2.2). Catalysed by adenylosuccinate lyase: GCM125_09680.
* 1-(5'-Phosphoribosyl)-5-amino-4-imidazolecarboxamide <=> 1-(5'-Phosphoribosyl)-5-formamido-4-imidazolecarboxamide. 10-Formyltetrahydrofolate + 1-(5'-Phosphoribosyl)-5-amino-4-imidazolecarboxamide <=> Tetrahydrofolate + 1-(5'-Phosphoribosyl)-5-formamido-4-imidazolecarboxamide (R04560, EC 2.1.2.3). Catalysed by phosphoribosylaminoimidazolecarboxamide formyltransferase / IMP cyclohydrolase: purH.
* 2-Octaprenyl-6-methoxy-1,4-benzoquinone <=> 2-Octaprenyl-3-methyl-6-methoxy-1,4-benzoquinone. 2-Octaprenyl-6-methoxy-1,4-benzoquinone + S-Adenosyl-L-methionine <=> 2-Octaprenyl-3-methyl-6-methoxy-1,4-benzoquinone + S-Adenosyl-L-homocysteine (R04990). Catalysed by demethylmenaquinone methyltransferase / 2-methoxy-6-polyprenyl-1,4-benzoquinol methylase: menG.
* dTDP-6-deoxy-beta-L-talose <=> dTDP-L-rhamnose (R10279, EC 5.1.3.25). Catalysed by dTDP-L-rhamnose 4-epimerase: GCM125_17820.
* Very-long-chain acyl-CoA <=> Very-long-chain alpha-carboxyacyl-CoA. ATP + Very-long-chain acyl-CoA + HCO3- <=> ADP + Orthophosphate + Very-long-chain alpha-carboxyacyl-CoA (R13256, EC 6.4.1.-). Catalysed by acetyl-CoA/propionyl-CoA/long-chain acyl-CoA carboxylase, biotin carboxylase, biotin carboxyl carrier protein: GCM125_01970, GCM125_04230; propionyl-CoA/long-chain acyl-CoA carboxylase carboxyl transferase subunit: GCM125_01890.
* Bilirubin <=> Biliverdin. Bilirubin + Oxidised coenzyme F420-(gamma-Glu)n <=> Biliverdin + Reduced coenzyme F420-(gamma-Glu)n (R12481, EC 1.3.98.-). Catalysed by F420H(2)-dependent biliverdin reductase: GCM125_31240.
* Links Very-long-chain acyl-[acyl-carrier protein] and Very-long-chain trans-2-enoyl-[acyl-carrier protein]. Very-long-chain acyl-[acyl-carrier protein] + NAD+ <=> Very-long-chain trans-2-enoyl-[acyl-carrier protein] + NADH + H+ (R13265, EC 1.3.1.118). Catalysed by meromycolic acid enoyl-[acyl-carrier protein] reductase: GCM125_30400.
* UDP-glucose <=> D-Glucose 1-phosphate. UTP + D-Glucose 1-phosphate <=> Diphosphate + UDP-glucose (R00289, EC 2.7.7.9). Catalysed by UTP--glucose-1-phosphate uridylyltransferase: GCM125_29110.
* D-Fructose <=> D-Fructose 6-phosphate. ATP + D-Fructose <=> ADP + D-Fructose 6-phosphate (R00760, EC 2.7.1.4). Catalysed by fructokinase: GCM125_11840.
* Sucrose <=> D-Fructose. Sucrose + H2O <=> D-Fructose + D-Glucose (R00801, EC 3.2.1.20). Catalysed by alpha-glucosidase: GCM125_20890, GCM125_20900, GCM125_25350, GCM125_25410.
* UDP-glucose <=> alpha,alpha'-Trehalose 6-phosphate. UDP-glucose + alpha-D-Glucose 6-phosphate <=> UDP + alpha,alpha'-Trehalose 6-phosphate (R02737, EC 2.4.1.15). Catalysed by trehalose 6-phosphate synthase: GCM125_19370.
* alpha,alpha'-Trehalose 6-phosphate <=> alpha,alpha-Trehalose. alpha,alpha'-Trehalose 6-phosphate + H2O <=> alpha,alpha-Trehalose + Orthophosphate (R02778, EC 3.1.3.12). Catalysed by trehalose 6-phosphate phosphatase: GCM125_19360.
* (S)-3-Methyl-2-oxopentanoic acid + Enzyme N6-(lipoyl)lysine <=> [Dihydrolipoyllysine-residue (2-methylpropanoyl)transferase] S-(2-methylbutanoyl)dihydrolipoyllysine + CO2 (R04225, EC 1.2.4.4). Catalysed by 2-oxoisovalerate dehydrogenase E1 component subunit alpha: GCM125_04290, pdhA (GCM125_09590); 2-oxoisovalerate dehydrogenase E1 component subunit beta: GCM125_04280, GCM125_09580.
* Enzyme N6-(dihydrolipoyl)lysine + NAD+ <=> Enzyme N6-(lipoyl)lysine + NADH + H+ (R07618, EC 1.8.1.4). Catalysed by dihydrolipoyl dehydrogenase: GCM125_24410, pdhD.
* Long-chain acyl-[acyl-carrier protein] + NAD+ <=> Long-chain trans-2-enoyl-[acyl-carrier protein] + NADH + H+ (R13261, EC 1.3.1.118). Catalysed by meromycolic acid enoyl-[acyl-carrier protein] reductase: GCM125_30400.

## Other genes on the map
* GCM125_27160: hypothetical protein [K01006; EC 2.7.9.1]

This pathway is Biosynthesis of secondary metabolites - Paraoerskovia sediminicola.
KEGG pathway psek01110

## Modules complete in this genome
* Valine/isoleucine biosynthesis, pyruvate => valine / 2-oxobutanoate => isoleucine (M00019)
* Cysteine biosynthesis, serine => cysteine (M00021)
* C10-C20 isoprenoid biosynthesis, bacteria (M00364)
* C10-C20 isoprenoid biosynthesis, archaea (M00365)
* Histidine biosynthesis, PRPP => histidine (M00026)
* Glyoxylate cycle (M00012)
* C5 isoprenoid biosynthesis, non-mevalonate pathway (M00096)
* Leucine biosynthesis, 2-oxoisovalerate => 2-oxoisocaproate (M00432)
* Siroheme biosynthesis, glutamyl-tRNA => siroheme (M00846)
* dTDP-L-Rha biosynthesis, Glc-1P => dTDP-L-Rha (M00793)

## Related pathways
* Glycolysis / Gluconeogenesis; Citrate cycle (TCA cycle); Pentose phosphate pathway; Ascorbate and aldarate metabolism; Ubiquinone and other terpenoid-quinone biosynthesis; Arginine biosynthesis; Purine metabolism; Alanine, aspartate and glutamate metabolism; Glycine, serine and threonine metabolism; Monobactam biosynthesis; Cysteine and methionine metabolism; Valine, leucine and isoleucine degradation; Valine, leucine and isoleucine biosynthesis; Lysine biosynthesis; Penicillin and cephalosporin biosynthesis; Carbapenem biosynthesis; Histidine metabolism; Tryptophan metabolism; Phenylalanine, tyrosine and tryptophan biosynthesis; Novobiocin biosynthesis; Cyanoamino acid metabolism; Starch and sucrose metabolism; Streptomycin biosynthesis; Polyketide sugar unit biosynthesis; Acarbose and validamycin biosynthesis; Glycerophospholipid metabolism; alpha-Linolenic acid metabolism; Glyoxylate and dicarboxylate metabolism; Butanoate metabolism; Riboflavin metabolism; Pantothenate and CoA biosynthesis; Porphyrin metabolism; Terpenoid backbone biosynthesis; Biosynthesis of various plant secondary metabolites
